# Cardiolipin Biosynthesis CL(i-13:0/i-22:0/i-16:0/a-17:0) (SMP0060362, PW061312)

Organism: Homo sapiens
Category: Disease

## Summary
Cardiolipin (CL) is an important component of the inner mitochondrial membrane where it constitutes about 20% of the total lipid composition. It is essential for the optimal function of numerous enzymes that are involved in mitochondrial energy metabolism. (Wikipedia) Cardiolipin biosynthesis occurs mainly in the mitochondria, but there also exists an alternative synthesis route for CDP-diacylglycerol that takes place in the endoplasmic reticulum. This second route may supplement this pathway. All membrane-localized enzymes are coloured dark green in the image. First, dihydroxyacetone phosphate (or glycerone phosphate) from glycolysis is used by the cytosolic enzyme glycerol-3-phosphate dehydrogenase [NAD(+)] to synthesize sn-glycerol 3-phosphate. Second, the mitochondrial outer membrane enzyme glycerol-3-phosphate acyltransferase esterifies an acyl-group to the sn-1 position of sn-glycerol 3-phosphate to form 1-acyl-sn-glycerol 3-phosphate (lysophosphatidic acid or LPA). Third, the enzyme 1-acyl-sn-glycerol-3-phosphate acyltransferase converts LPA into phosphatidic acid (PA or 1,2-diacyl-sn-glycerol 3-phosphate) by esterifying an acyl-group to the sn-2 position of the glycerol backbone. PA is then transferred to the inner mitochondrial membrane to continue cardiolipin synthesis. Fourth, magnesium-dependent phosphatidate cytidylyltransferase catalyzes the conversion of PA into CDP-diacylglycerol. Fifth, CDP-diacylglycerol--glycerol-3-phosphate 3-phosphatidyltransferase synthesizes phosphatidylglycerophosphate (PGP). Sixth, phosphatidylglycerophosphatase and protein-tyrosine phosphatase dephosphorylates PGP to form phosphatidylglycerol (PG). Last, cardiolipin synthase catalyzes the synthesis of cardiolipin by transferring a phosphatidyl group from a second CDP-diacylglycerol to PG. It requires a divalent metal cation cofactor. Newly synthesized cardiolipins undergo remodeling, a process carried out by the enzyme tafazzin. A mutated tafazzin gene disrupts this post-synthetic remodeling and causes Barth syndrome (BTHS), an X-linked human disease (PMID: 16973164). BTHS patients seem to lack acyl specificity and consequently, many potential cardiolipin species can exist (PMID: 16226238).

## Proteins
Phosphatidate cytidylyltransferase 2 (CDS2, O95674); Cardiolipin synthase (CRLS1, Q9UJA2); CDP-diacylglycerol--glycerol-3-phosphate 3-phosphatidyltransferase, mitochondrial (PGS1, Q32NB8); Glycerol-3-phosphate acyltransferase 1, mitochondrial (GPAM, Q9HCL2); Glycerol-3-phosphate dehydrogenase [NAD(+)], cytoplasmic (GPD1, P21695); Phosphatidylglycerophosphatase and protein-tyrosine phosphatase 1 (PTPMT1, Q8WUK0); 1-acyl-sn-glycerol-3-phosphate acyltransferase epsilon (AGPAT5, Q9NUQ2)

## Metabolites
CDP-DG(i-13:0/i-22:0); CDP-DG(i-16:0/a-17:0); CL(i-13:0/i-22:0/i-16:0/a-17:0); Coenzyme A; Cytidine monophosphate; Cytidine triphosphate; Dihydroxyacetone phosphate; Glycerol 3-phosphate; Hydrogen Ion; Isodocosanoyl-CoA; Isotridecanoyl-CoA; LPA(i-13:0/0:0); NAD; NADH; PA(i-13:0/i-22:0); PG(i-13:0/i-22:0); PGP(i-13:0/i-22:0); Phosphate; Pyrophosphate; Water

## Steps
1. NADH + Dihydroxyacetone phosphate + Hydrogen Ion => NAD + Glycerol 3-phosphate; enzyme: Glycerol-3-phosphate dehydrogenase [NAD(+)], cytoplasmic (GPD1)
2. Isotridecanoyl-CoA + Glycerol 3-phosphate => Coenzyme A + LPA(i-13:0/0:0); enzyme: Glycerol-3-phosphate acyltransferase 1, mitochondrial (GPAM)
3. LPA(i-13:0/0:0) + Isodocosanoyl-CoA => Coenzyme A + PA(i-13:0/i-22:0); enzyme: 1-acyl-sn-glycerol-3-phosphate acyltransferase epsilon (AGPAT5)
4. Cytidine triphosphate + PA(i-13:0/i-22:0) => CDP-DG(i-13:0/i-22:0) + Pyrophosphate; enzyme: Phosphatidate cytidylyltransferase 2 (CDS2); EC 2.7.7.41
5. CDP-DG(i-13:0/i-22:0) + Glycerol 3-phosphate => Cytidine monophosphate + PGP(i-13:0/i-22:0); enzyme: CDP-diacylglycerol--glycerol-3-phosphate 3-phosphatidyltransferase, mitochondrial (PGS1); EC 2.7.8.5
6. Water + PGP(i-13:0/i-22:0) => PG(i-13:0/i-22:0) + Phosphate; enzyme: Phosphatidylglycerophosphatase and protein-tyrosine phosphatase 1 (PTPMT1)
7. PG(i-13:0/i-22:0) + CDP-DG(i-16:0/a-17:0) => Cytidine monophosphate + CL(i-13:0/i-22:0/i-16:0/a-17:0); enzyme: Cardiolipin synthase (CRLS1)

## Linked pathways
Glycolysis via Dihydroxyacetone phosphate

## References
PMID 16678169, PMID 21173190, PMID 22409430, PMID 18238778, PMID 16460752, PMID 24549054, PMID 7772607, PMID 14702039, PMID 17974005